Vitamin A metabolism in Escherichia coli KTE165
Subsystem of AGORA2 Escherichia coli KTE165, a genome-scale metabolic model of Escherichia coli KTE165, version 2.01. It holds 4 reactions and 14 genes.

1. Retinol Dehydrogenase (All-Trans), EC 1.1.1.1, 1.1.1.105
   NAD+ + All-trans-Retinol ⇌ H+ + NADH + All-trans-Retinal  (cytosol)
   Genes: WP_001531240.1 or WP_001607031.1 or A31K_RS16875 or WP_000645210.1 or A31K_RS05585 or A31K_RS13250 or A31K_RS10995 or WP_000646085.1 or A31K_RS06385 or A31K_RS09230
   Rhea 21287; KEGG R02124; MetaNetX MNXR103439

2. Retinol Isomerase (11-Cis), EC 5.2.1.7
   All-trans-Retinol ⇌ 11-cis-retinol  (cytosol)
   Genes: WP_001216325.1
   MetaNetX MNXR104002

3. Long-Chain-Alcohol O-Fatty-Acyltransferase, EC 2.3.1.75, 2.3.1.76, 2.3.1.135
   Palmitoyl-CoA (n-C16:0CoA) + 11-cis-retinol ⇌ 11-Cis-Retinyl-Palmitate + CoA  (cytosol)
   Genes: A31K_RS01300 or WP_000086709.1 or WP_001525294.1
   KEGG R08381

4. Acyl-CoA:retinol O-acyltransferase
   Acyl coenzyme A + All-trans-Retinol ⇌ Retinyl Ester + CoA + H+  (cytosol)
   Genes: WP_001525294.1 or WP_000086709.1 or A31K_RS01300